# Metabolic pathways - Oncorhynchus keta (chum salmon) (part 10 of 14)
KEGG pathway oke01100
Organism: Oncorhynchus keta (chum salmon) (Eukaryotes > Animals > Fishes > other Teleostei)
The steps and any description are KEGG's general ones. This genome's genes are matched to them by orthology.

[Further reactions]
* 3-Hydroxyanthranilate <=> Cinnavalininate. 2 3-Hydroxyanthranilate + 4 Oxygen <=> Cinnavalininate + 2 Superoxide + 2 Hydrogen peroxide + 2 H+ (R02670, EC 1.11.1.6). Catalysed by catalase: 118365032, 118389135, cat.
* Nicotinate D-ribonucleotide <=> Nicotinate. Nicotinate D-ribonucleotide + Diphosphate + ADP + Orthophosphate <=> Nicotinate + 5-Phospho-alpha-D-ribose 1-diphosphate + ATP + H2O + H+ (R01724, EC 6.3.4.21). Catalysed by nicotinate phosphoribosyltransferase: naprt (118372764).
* Nicotinamide <=> 1-Methylnicotinamide. S-Adenosyl-L-methionine + Nicotinamide + H+ <=> S-Adenosyl-L-homocysteine + 1-Methylnicotinamide (R01269, EC 2.1.1.1). Catalysed by nicotinamide N-methyltransferase: 127928074.
* 1-Methylnicotinamide <=> N1-Methyl-4-pyridone-5-carboxamide. 1-Methylnicotinamide + Oxygen + H2O <=> N1-Methyl-4-pyridone-5-carboxamide + Hydrogen peroxide + H+ (R04085, EC 1.2.3.1). Catalysed by aldehyde oxidase: aox5, aox6.
* 1-Methylnicotinamide <=> N1-Methyl-2-pyridone-5-carboxamide. 1-Methylnicotinamide + Oxygen + H2O <=> N1-Methyl-2-pyridone-5-carboxamide + Hydrogen peroxide + H+ (R08408, EC 1.2.3.1). Catalysed by aldehyde oxidase: aox5, aox6.
* Nicotinate D-ribonucleotide <=> Deamino-NAD+. Deamino-NAD+ + H2O <=> AMP + Nicotinate D-ribonucleotide (R03004, EC 3.6.1.22, 3.6.1.9). Catalysed by ectonucleotide pyrophosphatase/phosphodiesterase family member 1/3: enpp1, 118386652, 118399350; NAD+ diphosphatase: nudt13 (118368031), nudt12 (118393616).
* Nicotinate D-ribonucleotide <=> Nicotinate D-ribonucleoside. Nicotinate D-ribonucleotide + H2O <=> Nicotinate D-ribonucleoside + Orthophosphate (R03346, EC 3.1.3.5). Catalysed by 5'-nucleotidase: 118357954, 118362404, 118367544, 118369098, nt5c2a, 118374556, 118385212, 118387119, 118387149, 118387622, 118389417, 118396474, 118398499, 127910015; 5'-nucleotidase: 118362300, nt5e, 118398779.
* Nicotinate D-ribonucleoside <=> Nicotinate. Nicotinate D-ribonucleoside + Orthophosphate <=> Nicotinate + alpha-D-Ribose 1-phosphate + H+ (R02295, EC 2.4.2.1). Catalysed by purine-nucleoside phosphorylase: 118362469, pnp4b, 118379534, pnp4a, 118392142, 118396682, pnp6.
* Nicotinate D-ribonucleotide <=> Nicotinate D-ribonucleoside. Nicotinate D-ribonucleotide + ADP <=> Nicotinate D-ribonucleoside + ATP (R03347, EC 2.7.1.173). Catalysed by nicotinamide/nicotinate riboside kinase: mibp2 (118360892), 118371505, 118388692.
* NAD+ <=> Nicotinamide. NAD+ + H2O <=> Nicotinamide + ADP-ribose (R00102, EC 3.2.2.6). Catalysed by ADP-ribosyl cyclase 1: 118372679, 118372691; NAD(+) hydrolase SARM1: 118373123, 118396857.
* NAD+ <=> NADP+. ATP + NAD+ <=> ADP + NADP+ (R00104, EC 2.7.1.23). Catalysed by NAD+ kinase: nadka (118359801), 118360935, nadkb (118375287), nadk2 (118387726).
* NAD+ <=> Nicotinamide. NAD+ + Histone N6-acetyl-L-lysine + H2O <=> Nicotinamide + Histone-L-lysine + O-Acetyl-ADP-ribose + H+ (R10633, EC 2.3.1.286). Catalysed by NAD-dependent protein deacetylase sirtuin 1: 118369489, 118402183; NAD-dependent protein deacetylase sirtuin 2: sirt2 (118397287); NAD-dependent protein deacetylase sirtuin 3: sirt3 (118380616), si:dkey-103i16.6 (118395807); NAD-dependent protein deacetylase/lipoamidase sirtuin 4: sirt4 (118388774); NAD-dependent protein deacetylase sirtuin 5: 118358827, 118394769; NAD-dependent protein deacetylase sirtuin 6: sirt6 (118395048); NAD-dependent protein deacetylase sirtuin 7: sirt7 (118382249).
* NAD+ <=> Nicotinamide. NAD+ + Protein N6-acetyl-L-lysine + H2O <=> Nicotinamide + Protein lysine + O-Acetyl-ADP-ribose + H+ (R10634, EC 2.3.1.286). Catalysed by NAD-dependent protein deacetylase sirtuin 1: 118369489, 118402183; NAD-dependent protein deacetylase sirtuin 2: sirt2; NAD-dependent protein deacetylase sirtuin 3: sirt3, si:dkey-103i16.6; NAD-dependent protein deacetylase/lipoamidase sirtuin 4: sirt4; NAD-dependent protein deacetylase sirtuin 5: 118358827, 118394769; NAD-dependent protein deacetylase sirtuin 6: sirt6; NAD-dependent protein deacetylase sirtuin 7: sirt7.
* NAD+ <=> NADP+. NADPH + NAD+ + H+ <=> NADP+ + NADH + H+ (R13176, EC 7.1.1.1). Catalysed by proton-translocating NAD(P)+ transhydrogenase: nnt2 (118378761), 118391447.
* dGDP <=> dGTP. dGTP + Pyruvate <=> dGDP + Phosphoenolpyruvate (R01858, EC 2.7.1.40). Catalysed by pyruvate kinase: pkma, 118373242, 118373853, 118380777, 118393817.
* dGDP <=> dGMP. ATP + dGMP <=> ADP + dGDP (R02090, EC 2.7.4.8). Catalysed by guanylate kinase: 118394812, 118401960.
* dCDP <=> dCMP. ATP + dCMP <=> ADP + dCDP (R01665, EC 2.7.4.14). Catalysed by UMP-CMP kinase: 118402359; UMP-CMP kinase 2, mitochondrial: cmpk2.
* dCDP <=> dCMP. dCDP + H2O <=> dCMP + Orthophosphate (R01667, EC 3.6.1.12). Catalysed by dCTP diphosphatase: 118371735, 127907947.
* Links Enzyme N6-(lipoyl)lysine + 4-Methyl-2-oxopentanoate and [Dihydrolipoyllysine-residue (2-methylpropanoyl)transferase] S-(3-methylbutanoyl)dihydrolipoyllysine. 4-Methyl-2-oxopentanoate + Enzyme N6-(lipoyl)lysine <=> [Dihydrolipoyllysine-residue (2-methylpropanoyl)transferase] S-(3-methylbutanoyl)dihydrolipoyllysine + CO2 (R01702, EC 1.2.4.4). Catalysed by 2-oxoisovalerate dehydrogenase E1 component subunit alpha: bckdha; 2-oxoisovalerate dehydrogenase E1 component subunit beta: 118364212, 118367284.
* L-Arginine <=> N(omega)-Hydroxyarginine. L-Arginine + Oxygen + NADPH + H+ <=> N(omega)-Hydroxyarginine + NADP+ + H2O (R00558, EC 1.14.13.39). Catalysed by nitric-oxide synthase, brain: 118357968, nos1 (118393530); nitric-oxide synthase, inducible: nos2b (118394545), 118396987.
* N(omega)-Hydroxyarginine <=> Nitric oxide. NADPH + 2 N(omega)-Hydroxyarginine + 2 Oxygen + H+ <=> NADP+ + 2 Nitric oxide + 2 L-Citrulline + 2 H2O (R00111, EC 1.14.13.39). Catalysed by nitric-oxide synthase, brain: 118357968, nos1; nitric-oxide synthase, inducible: nos2b, 118396987.
* 4-Guanidinobutanoate <=> 4-Aminobutanoate. L-Arginine + 4-Aminobutanoate <=> L-Ornithine + 4-Guanidinobutanoate (R01989, EC 2.1.4.1). Catalysed by glycine amidinotransferase: gatm.
* 4-Aminobutanoate <=> Homocarnosine. ATP + L-Histidine + 4-Aminobutanoate <=> ADP + Orthophosphate + Homocarnosine (R01991, EC 6.3.2.11). Catalysed by carnosine synthase: 118363382, 118384016.
* 4-Aminobutanoate <=> Homocarnosine. Homocarnosine + H2O <=> 4-Aminobutanoate + L-Histidine (R01992, EC 3.4.13.18, 3.4.13.20). Catalysed by beta-Ala-His dipeptidase: 118364577; cytosolic nonspecific dipeptidase: cndp2.
* 4-Guanidinobutanoate <=> 4-Aminobutanoate. 4-Guanidinobutanoate + H2O <=> 4-Aminobutanoate + Urea (R01990, EC 3.5.3.7). Catalysed by taurocyamine/4-guanidinobutanoate/3-guanidinopropanoate hydrolase: agmat (118360762).
* D-Arginine <=> 5-Guanidino-2-oxopentanoate. D-Arginine + H2O + Oxygen <=> 5-Guanidino-2-oxopentanoate + Ammonia + Hydrogen peroxide (R02923, EC 1.4.3.3). Catalysed by D-amino-acid oxidase: dao.2.
* L-Citrulline <=> L-Arginine. 2 L-Arginine + 4 Oxygen + 3 NADPH + 3 H+ <=> 2 Nitric oxide + 2 L-Citrulline + 3 NADP+ + 4 H2O (R00557, EC 1.14.13.39). Catalysed by nitric-oxide synthase, brain: 118357968, nos1; nitric-oxide synthase, inducible: nos2b, 118396987.
* Pyridoxal phosphate <=> Pyridoxamine phosphate. Pyridoxamine phosphate + H2O + Oxygen <=> Pyridoxal phosphate + Ammonia + Hydrogen peroxide (R00277, EC 1.4.3.5). Catalysed by pyridoxamine 5'-phosphate oxidase: 118357651, 118367030.
* Pyridoxamine phosphate <=> Pyridoxamine. ATP + Pyridoxamine <=> ADP + Pyridoxamine phosphate (R02493, EC 2.7.1.35). Catalysed by pyridoxine kinase: 118363683, 118367016, pdxkb, 118372484.
* Pyridoxamine phosphate <=> Pyridoxamine. Pyridoxamine + Orthophosphate <=> Pyridoxamine phosphate + H2O (R02494, EC 3.1.3.74). Catalysed by pyridoxal phosphatase: 118358430, pdxp; pyridoxal phosphate phosphatase PHOSPHO2: phospho2.
* D-Gluconic acid <=> D-Glucono-1,5-lactone. D-Glucono-1,5-lactone + H2O <=> D-Gluconic acid (R01519, EC 3.1.1.17). Catalysed by gluconolactonase: rgn.
* D-Gluconic acid <=> 6-Phospho-D-gluconate. ATP + D-Gluconic acid <=> ADP + 6-Phospho-D-gluconate (R01737, EC 2.7.1.12). Catalysed by gluconokinase: 118392874.
* Tryptamine <=> Indole-3-acetaldehyde. Tryptamine + H2O + Oxygen <=> Indole-3-acetaldehyde + Ammonia + Hydrogen peroxide (R02173, EC 1.4.3.22, 1.4.3.4). Catalysed by monoamine oxidase: 118366589, maoa, si:ch211-127i16.2; diamine oxidase: aoc1 (118371680), 118382767.
* Pregnenolone <=> 3beta-Hydroxypregn-5-en-20-one sulfate. Pregnenolone + Sulfate <=> 3beta-Hydroxypregn-5-en-20-one sulfate + H2O (R08942, EC 3.1.6.2). Catalysed by steryl-sulfatase: 118370200.
* Pregnenolone <=> 3beta-Hydroxypregn-5-en-20-one sulfate. Pregnenolone + 3'-Phosphoadenylyl sulfate <=> 3beta-Hydroxypregn-5-en-20-one sulfate + Adenosine 3',5'-bisphosphate (R08978, EC 2.8.2.2). Catalysed by alcohol sulfotransferase: 118357383, sult2st3.
* 17alpha-Hydroxyprogesterone <=> Androstenedione. 17alpha-Hydroxyprogesterone + [Reduced NADPH---hemoprotein reductase] + Oxygen <=> Androstenedione + Acetate + [Oxidized NADPH---hemoprotein reductase] + H2O (R08518, EC 1.14.14.32). Catalysed by steroid 17alpha-monooxygenase / 17alpha-hydroxyprogesterone deacetylase: cyp17a1, 127906903.
* Androstenedione <=> 11beta-Hydroxyandrost-4-ene-3,17-dione. 2 Reduced adrenal ferredoxin + Androstenedione + Oxygen + 2 H+ <=> 11beta-Hydroxyandrost-4-ene-3,17-dione + 2 Oxidized adrenal ferredoxin + H2O (R02725, EC 1.14.15.4). Catalysed by steroid 11beta-monooxygenase: 118373241, 127915287.
* 11beta-Hydroxyandrost-4-ene-3,17-dione <=> Adrenosterone. 11beta-Hydroxyandrost-4-ene-3,17-dione + NADP+ <=> Adrenosterone + NADPH + H+ (R04758, EC 1.1.1.146). Catalysed by corticosteroid 11-beta-dehydrogenase isozyme 1: 118358739, 118395672.
* Androstenedione <=> 5alpha-Androstane-3,17-dione. 5alpha-Androstane-3,17-dione + NADP+ <=> Androstenedione + NADPH + H+ (R10242, EC 1.3.1.22). Catalysed by 3-oxo-5-alpha-steroid 4-dehydrogenase 1: srd5a1; 3-oxo-5-alpha-steroid 4-dehydrogenase 2: 118365036, srd5a2b, 118389131; 3-oxo-5-alpha-steroid 4-dehydrogenase 3 / polyprenol reductase: srd5a3.
* 5alpha-Androstane-3,17-dione <=> Dihydrotestosterone. 5alpha-Androstane-3,17-dione + NADPH + H+ <=> Dihydrotestosterone + NADP+ (R13220, EC 1.1.1.64). Catalysed by testosterone 17beta-dehydrogenase (NADP+): 118371205, 118393439.
* Androsterone <=> 5alpha-Androstane-3,17-dione. Androsterone + NAD+ <=> 5alpha-Androstane-3,17-dione + NADH + H+ (R02476, EC 1.1.1.-). Catalysed by 11-cis-retinol dehydrogenase / 3alpha-hydroxysteroid dehydrogenase: 118389435, 118400627.
* Androsterone <=> Androsterone glucuronide. Androsterone + UDP-glucuronate <=> Androsterone glucuronide + UDP (R02478, EC 2.4.1.17). Catalysed by glucuronosyltransferase: 118357834, 118359007, 118359757, 118365189, 118368839, 118370601, 118371684, 118371686, 118373834, 118375418, ugt2a5, 118380644, ugt5g2, 118386012, 118391267, 118391909, 118393030, 118393813, 118394158, 127907242, 127907337, 127907338, 127907429, 127932960.
* Progesterone <=> 5beta-Pregnane-3,20-dione. 5beta-Pregnane-3,20-dione + Acceptor <=> Progesterone + Reduced acceptor (R02215, EC 1.3.99.6). Catalysed by 3-oxo-5-beta-steroid 4-dehydrogenase: 118396515.
* Progesterone <=> 11beta-Hydroxyprogesterone. Progesterone + 2 Reduced ferredoxin + Oxygen + 2 H+ <=> 11beta-Hydroxyprogesterone + 2 Oxidized ferredoxin + H2O (R02218, EC 1.14.15.4). Catalysed by steroid 11beta-monooxygenase: 118373241, 127915287.
* 11beta-Hydroxyprogesterone <=> Corticosterone. 11beta-Hydroxyprogesterone + [Reduced NADPH---hemoprotein reductase] + Oxygen <=> Corticosterone + [Oxidized NADPH---hemoprotein reductase] + H2O (R03849, EC 1.14.14.16). Catalysed by steroid 21-monooxygenase: 118377982.
* Progesterone <=> 5beta-Pregnane-3,20-dione. Progesterone + NADPH + H+ <=> 5beta-Pregnane-3,20-dione + NADP+ (R02219, EC 1.3.1.3). Catalysed by 3-oxo-5-beta-steroid 4-dehydrogenase: 118396515.
* Dehydroepiandrosterone <=> Dehydroepiandrosterone sulfate. Dehydroepiandrosterone sulfate + H2O <=> Dehydroepiandrosterone + Sulfate (R03404, EC 3.1.6.2). Catalysed by steryl-sulfatase: 118370200.
* Dehydroepiandrosterone <=> Dehydroepiandrosterone sulfate. 3'-Phosphoadenylyl sulfate + Dehydroepiandrosterone <=> Adenosine 3',5'-bisphosphate + Dehydroepiandrosterone sulfate (R03405, EC 2.8.2.2). Catalysed by alcohol sulfotransferase: 118357383, sult2st3.
* Estrone <=> Estradiol-17beta. Estradiol-17beta + NAD+ <=> Estrone + NADH + H+ (R02352, EC 1.1.1.62). Catalysed by 17beta-estradiol 17-dehydrogenase: 118364738, 118370835; 17beta-estradiol 17-dehydrogenase / very-long-chain 3-oxoacyl-CoA reductase: 118358791, 118372963, 118390152, hsd17b12a (118396402); 17beta-estradiol 17-dehydrogenase / 3alpha(17beta)-hydroxysteroid dehydrogenase (NAD+): hsd17b2; 17beta-estradiol 17-dehydrogenase / 3alpha(17beta)-hydroxysteroid dehydrogenase (NAD+) / 3-oxoacyl-[acyl-carrier protein] reductase alpha subunit: 118398183; 17beta-estradiol 17-dehydrogenase / 3beta-hydroxysteroid 3-dehydrogenase: hsd17b7.
* Estradiol-17beta <=> 19-Oxotestosterone. 19-Oxotestosterone + Oxygen + [Reduced NADPH---hemoprotein reductase] <=> Estradiol-17beta + Formate + [Oxidized NADPH---hemoprotein reductase] + H2O (R03087, EC 1.14.14.14). Catalysed by aromatase: cyp19a1b, cyp19a1a.
* 19-Oxotestosterone <=> 19-Hydroxytestosterone. 19-Hydroxytestosterone + [Reduced NADPH---hemoprotein reductase] + Oxygen <=> 19-Oxotestosterone + [Oxidized NADPH---hemoprotein reductase] + 2 H2O (R04761, EC 1.14.14.14). Catalysed by aromatase: cyp19a1b, cyp19a1a.
* 19-Hydroxytestosterone <=> Testosterone. Testosterone + [Reduced NADPH---hemoprotein reductase] + Oxygen <=> 19-Hydroxytestosterone + [Oxidized NADPH---hemoprotein reductase] + H2O (R02501, EC 1.14.14.14). Catalysed by aromatase: cyp19a1b, cyp19a1a.
* Testosterone <=> Androstenediol. Testosterone + H+ + NADH <=> Androstenediol + NAD+ (R02499, EC 1.1.1.145, 5.3.3.1). Catalysed by 3beta-hydroxy-Delta5-steroid dehydrogenase / steroid Delta-isomerase: hsd3b1.
* Estriol <=> 16alpha-Hydroxyestrone. Estriol + NAD+ <=> 16alpha-Hydroxyestrone + NADH + H+ (R04681, EC 1.1.1.62). Catalysed by 17beta-estradiol 17-dehydrogenase: 118364738, 118370835; 17beta-estradiol 17-dehydrogenase / very-long-chain 3-oxoacyl-CoA reductase: 118358791, 118372963, 118390152, hsd17b12a; 17beta-estradiol 17-dehydrogenase / 3alpha(17beta)-hydroxysteroid dehydrogenase (NAD+): hsd17b2; 17beta-estradiol 17-dehydrogenase / 3alpha(17beta)-hydroxysteroid dehydrogenase (NAD+) / 3-oxoacyl-[acyl-carrier protein] reductase alpha subunit: 118398183; 17beta-estradiol 17-dehydrogenase / 3beta-hydroxysteroid 3-dehydrogenase: hsd17b7.
* Estriol <=> 16alpha-Hydroxyestrone. Estriol + NADP+ <=> 16alpha-Hydroxyestrone + NADPH + H+ (R04682, EC 1.1.1.62). Catalysed by 17beta-estradiol 17-dehydrogenase: 118364738, 118370835; 17beta-estradiol 17-dehydrogenase / very-long-chain 3-oxoacyl-CoA reductase: 118358791, 118372963, 118390152, hsd17b12a; 17beta-estradiol 17-dehydrogenase / 3alpha(17beta)-hydroxysteroid dehydrogenase (NAD+): hsd17b2; 17beta-estradiol 17-dehydrogenase / 3alpha(17beta)-hydroxysteroid dehydrogenase (NAD+) / 3-oxoacyl-[acyl-carrier protein] reductase alpha subunit: 118398183; 17beta-estradiol 17-dehydrogenase / 3beta-hydroxysteroid 3-dehydrogenase: hsd17b7.
* Estrone <=> Estradiol-17beta. Estradiol-17beta + NADP+ <=> Estrone + NADPH + H+ (R02353, EC 1.1.1.62). Catalysed by 17beta-estradiol 17-dehydrogenase: 118364738, 118370835; 17beta-estradiol 17-dehydrogenase / very-long-chain 3-oxoacyl-CoA reductase: 118358791, 118372963, 118390152, hsd17b12a; 17beta-estradiol 17-dehydrogenase / 3alpha(17beta)-hydroxysteroid dehydrogenase (NAD+): hsd17b2; 17beta-estradiol 17-dehydrogenase / 3alpha(17beta)-hydroxysteroid dehydrogenase (NAD+) / 3-oxoacyl-[acyl-carrier protein] reductase alpha subunit: 118398183; 17beta-estradiol 17-dehydrogenase / 3beta-hydroxysteroid 3-dehydrogenase: hsd17b7.
* Estrone <=> 16alpha-Hydroxyestrone. Estrone + H+ + Oxygen + NADPH <=> 16alpha-Hydroxyestrone + NADP+ + H2O (R02356, EC 1.14.14.1). Catalysed by cytochrome P450 family 3 subfamily A: 118359571, 118381063, 118381482, 127922813, 127926754.
* Thymine <=> Thymidine. Thymidine + Orthophosphate <=> Thymine + 2-Deoxy-D-ribose 1-phosphate (R01570, EC 2.4.2.4). Catalysed by thymidine phosphorylase: 118372474.
* Thymidine <=> dTMP. ATP + Thymidine <=> ADP + dTMP (R01567, EC 2.7.1.21). Catalysed by thymidine kinase: 118358239, 118377767, 118393758, tk1 (127931947).
* dTMP <=> dTDP. dTDP + H2O <=> dTMP + Orthophosphate (R02092, EC 3.6.1.5). Catalysed by apyrase: 118364548, 118367716, 118388784, 118400484, 127925608, 127929406.
* dTDP <=> dTTP. dTTP + H2O <=> dTDP + Orthophosphate (R02095, EC 3.6.1.5). Catalysed by apyrase: 118364548, 118367716, 118388784, 118400484, 127925608, 127929406.
* dTTP <=> dTMP. dTTP + H2O <=> dTMP + Diphosphate (R11323, EC 3.6.1.9, 3.6.1.-). Catalysed by ectonucleotide pyrophosphatase/phosphodiesterase family member 1/3: enpp1, 118386652, 118399350; putative bifunctional nucleoside triphosphate pyrophosphatase / methyltransferase: asmtl.
* Thymidine <=> dTMP. dTMP + H2O <=> Thymidine + Orthophosphate (R01569, EC 3.1.3.5, 3.1.3.89). Catalysed by 5'-nucleotidase: 118357954, 118362404, 118367544, 118369098, nt5c2a, 118374556, 118385212, 118387119, 118387149, 118387622, 118389417, 118396474, 118398499, 127910015; 5'-deoxynucleotidase: hddc2; 5'-nucleotidase: 118362300, nt5e, 118398779.
* iGb4-Cer + UDP-N-acetyl-D-galactosamine <=> (Gal)2 (GalNAc)2 (Glc)1 (Cer)1. UDP-N-acetyl-D-galactosamine + iGb4-Cer <=> UDP + G02977 (R11322, EC 2.4.1.88). Catalysed by globoside alpha-N-acetylgalactosaminyltransferase: 118370396, 118380367, 118384403, 118384900, 118389556, 118392532, 127924859.
* Thomsen-Friedenreich antigen <=> Sialyl T antigen. CMP-N-acetylneuraminate + Thomsen-Friedenreich antigen <=> CMP + Sialyl T antigen (R05913, EC 2.4.3.4). Catalysed by beta-galactoside alpha-2,3-sialyltransferase (sialyltransferase 4A): 118371755, 118378704, 118379391, 118399462, 127909345; beta-galactoside alpha-2,3-sialyltransferase (sialyltransferase 4B): st3gal2 (118396245), 118401294.
* Sialyl T antigen <=> (Gal)1 (GalNAc)1 (Neu5Ac)2 (Ser/Thr)1. CMP-N-acetylneuraminate + Sialyl T antigen <=> CMP + G00027 (R05914, EC 2.4.3.3, 2.4.3.7). Catalysed by N-acetylgalactosaminide alpha-2,6-sialyltransferase (sialyltransferase 7C): st6galnac3 (118379467); N-acetylgalactosaminide alpha-2,6-sialyltransferase (sialyltransferase 7D): st6galnac4 (118374359); alpha-N-acetylgalactosaminide alpha-2,6-sialyltransferase (sialyltransferase 7A): 118371888, 118402724; alpha-N-acetylgalactosaminide alpha-2,6-sialyltransferase (sialyltransferase 7B): st6galnac2 (118364764), 118371933, 118384196, st6galnac (118397553).
* (GalNAc)1 (GlcNAc)1 (Ser/Thr)1 <=> (Gal)1 (GalNAc)1 (GlcNAc)1 (Ser/Thr)1. UDP-D-galactose + G00031 <=> UDP + G00032 (R07628, EC 2.4.1.-). Catalysed by beta-1,4-galactosyltransferase 5: b4galt5.
* Biotin <=> Biotinyl-5'-AMP. ATP + Biotin <=> Diphosphate + Biotinyl-5'-AMP (R01074, EC 6.3.4.10, 6.3.4.11, 6.3.4.15, 6.3.4.9). Catalysed by biotin---protein ligase: 118390677, hlcs (118391077).
* Biotinyl-5'-AMP <=> Holo-[carboxylase]. Biotinyl-5'-AMP + Apo-[carboxylase] <=> AMP + Holo-[carboxylase] (R05145, EC 6.3.4.10, 6.3.4.11, 6.3.4.15, 6.3.4.9). Catalysed by biotin---protein ligase: 118390677, hlcs.
* HCO3- <=> CO2. HCO3- + H+ <=> CO2 + H2O (R10092, EC 4.2.1.1). Catalysed by carbonic anhydrase: 118358181, ca9 (118372058), 118375074, 118377945, ca12 (118378451), 118380382, car15 (118387667), 118393764, 118396593, 118401359, 118402201, 127915289, 127925026; carbonic anhydrase 2: 118372584, 118394683, cahz (118402083); carbonic anhydrase 4: 118384282, 118391002, 118394981, ca4b (118397439), 118401842, 118401843, 118401844, 118401847, 127933038.
* Starch <=> alpha-D-Glucose. Starch + H2O <=> D-Glucose + Starch (R01790, EC 3.2.1.3). Catalysed by maltase-glucoamylase: si.
* Starch <=> Dextrin. Starch <=> Dextrin + Maltose (R02112, EC 3.2.1.1). Catalysed by alpha-amylase: 118361631, 118380363.
* Maltodextrin <=> Maltose. Maltodextrin + H2O <=> Maltose (R11262, EC 3.2.1.1). Catalysed by alpha-amylase: 118361631, 118380363.
* Maltose <=> D-Glucose. Maltose + H2O <=> 2 D-Glucose (R00028, EC 3.2.1.20). Catalysed by maltase-glucoamylase: si; lysosomal alpha-glucosidase: gaa.
* S-Adenosyl-L-homocysteine <=> S-Adenosyl-L-methionine. S-Adenosyl-L-methionine + Glycine <=> S-Adenosyl-L-homocysteine + Sarcosine (R00367, EC 2.1.1.20). Catalysed by glycine N-methyltransferase: gnmt (118402591).
* 6-Pyruvoyltetrahydropterin <=> 6-Lactoyl-5,6,7,8-tetrahydropterin. 6-Lactoyl-5,6,7,8-tetrahydropterin + NADP+ <=> 6-Pyruvoyltetrahydropterin + NADPH + H+ (R04285, EC 1.1.1.184, 1.1.1.21). Catalysed by aldehyde reductase: 118366198, 118392312; carbonyl reductase 1: 118366794, cbr1 (118370151), 118385059, 118385060.
* 6-Lactoyl-5,6,7,8-tetrahydropterin <=> Tetrahydrobiopterin. Tetrahydrobiopterin + NADP+ <=> 6-Lactoyl-5,6,7,8-tetrahydropterin + NADPH + H+ (R01813, EC 1.1.1.153). Catalysed by sepiapterin reductase: 118385264.
* Tetrahydrobiopterin <=> Dihydrobiopterin. Dihydrobiopterin + NADH + H+ <=> Tetrahydrobiopterin + NAD+ (R01793, EC 1.5.1.34). Catalysed by dihydropteridine reductase: 118360181, 118363601, 118379721.
* 7,8-Dihydrobiopterin <=> Sepiapterin. 7,8-Dihydrobiopterin + NADP+ <=> Sepiapterin + NADPH + H+ (R02975, EC 1.1.1.153, 1.1.1.184). Catalysed by sepiapterin reductase: 118385264; carbonyl reductase 1: 118366794, cbr1, 118385059, 118385060.
* Tetrahydrobiopterin <=> Dihydrobiopterin. Dihydrobiopterin + NADPH + H+ <=> Tetrahydrobiopterin + NADP+ (R01794, EC 1.5.1.34). Catalysed by dihydropteridine reductase: 118360181, 118363601, 118379721.
* Tetrahydrobiopterin <=> 4a-Hydroxytetrahydrobiopterin. L-Phenylalanine + Tetrahydrobiopterin + Oxygen <=> L-Tyrosine + 4a-Hydroxytetrahydrobiopterin (R07211, EC 1.14.16.1). Catalysed by phenylalanine-4-hydroxylase: 118366333, 118392477.
* 4a-Hydroxytetrahydrobiopterin <=> Dihydrobiopterin. 4a-Hydroxytetrahydrobiopterin <=> Dihydrobiopterin + H2O (R04734, EC 4.2.1.96). Catalysed by 4a-hydroxytetrahydrobiopterin dehydratase: 118389743, 118402068.
* Tetrahydrobiopterin <=> 4a-Hydroxytetrahydrobiopterin. L-Tyrosine + Tetrahydrobiopterin + Oxygen <=> 3,4-Dihydroxy-L-phenylalanine + 4a-Hydroxytetrahydrobiopterin (R07212, EC 1.14.16.2). Catalysed by tyrosine 3-monooxygenase: 118365892, 118392479, th.
* Tetrahydrobiopterin <=> 4a-Hydroxytetrahydrobiopterin. L-Tryptophan + Tetrahydrobiopterin + Oxygen <=> 5-Hydroxy-L-tryptophan + 4a-Hydroxytetrahydrobiopterin (R07213, EC 1.14.16.4). Catalysed by tryptophan 5-monooxygenase: 118358808, 118360071, 118394316, tph2.
* Tetrahydrobiopterin <=> 6-(1'-Hydroxy-2'-oxopropyl)-tetrahydropterin. Tetrahydrobiopterin + NADP+ <=> 6-(1'-Hydroxy-2'-oxopropyl)-tetrahydropterin + NADPH + H+ (R11764, EC 1.1.1.21). Catalysed by aldehyde reductase: 118366198, 118392312.
* 6-(1'-Hydroxy-2'-oxopropyl)-tetrahydropterin <=> 6-Pyruvoyltetrahydropterin. 6-(1'-Hydroxy-2'-oxopropyl)-tetrahydropterin + NADP+ <=> 6-Pyruvoyltetrahydropterin + NADPH + H+ (R11763, EC 1.1.1.153). Catalysed by sepiapterin reductase: 118385264.
* Tetrahydrobiopterin <=> 7,8-Dihydrobiopterin. Tetrahydrobiopterin + NADP+ <=> 7,8-Dihydrobiopterin + NADPH + H+ (R11765, EC 1.5.1.3). Catalysed by dihydrofolate reductase: dhfr, zgc:153031.
* Naringenin <=> Naringenin 7-O-beta-D-glucoside. Naringenin 7-O-beta-D-glucoside + H2O <=> Naringenin + beta-D-Glucose (R13081, EC 3.2.1.21). Catalysed by beta-glucosidase: gba3.
* N-Acetylneuraminate <=> N-Acetyl-D-mannosamine. N-Acetylneuraminate <=> N-Acetyl-D-mannosamine + Pyruvate (R01811, EC 4.1.3.3). Catalysed by N-acetylneuraminate lyase: npl (118390296).
* Tyramine <=> 4-Hydroxyphenylacetaldehyde. Tyramine + H2O + Oxygen <=> 4-Hydroxyphenylacetaldehyde + Ammonia + Hydrogen peroxide (R02382, EC 1.4.3.21, 1.4.3.4). Catalysed by monoamine oxidase: 118366589, maoa, si:ch211-127i16.2; primary-amine oxidase: 118365423, 118384553.
* Very-long-chain acyl-CoA <=> Very-long-chain trans-2,3-dehydroacyl-CoA. Very-long-chain acyl-CoA + NADP+ <=> Very-long-chain trans-2,3-dehydroacyl-CoA + NADPH + H+ (R10828, EC 1.3.1.93). Catalysed by very-long-chain enoyl-CoA reductase: tecrl2a (118360507), 118369567, tecra (118374455), 118377042, 118402468, 127919328, 127925082.
* 1,3-Diaminopropane <=> 3-Aminopropanal. 1,3-Diaminopropane + Oxygen + H2O <=> 3-Aminopropanal + Ammonia + Hydrogen peroxide (R03139, EC 1.4.3.21). Catalysed by primary-amine oxidase: 118365423, 118384553.
* (S)-4-Hydroxymandelonitrile <=> Dhurrin. Dhurrin + H2O <=> (S)-4-Hydroxymandelonitrile + beta-D-Glucose (R10035, EC 3.2.1.21). Catalysed by beta-glucosidase: gba3.
* Sphinganine <=> Sphinganine 1-phosphate. ATP + Sphinganine <=> ADP + Sphinganine 1-phosphate (R02976, EC 2.7.1.91). Catalysed by sphingosine kinase: 118364761, 118365717, sphk2, 118384195, 118389218, 127925035.
* Sphinganine 1-phosphate <=> Ethanolamine phosphate. Sphinganine 1-phosphate <=> Ethanolamine phosphate + Hexadecanal (R02464, EC 4.1.2.27). Catalysed by sphinganine-1-phosphate aldolase: 118369507, 118402054.
* Ethanolamine phosphate <=> Acetaldehyde. Ethanolamine phosphate + H2O <=> Acetaldehyde + Ammonia + Orthophosphate (R00748, EC 4.2.3.2). Catalysed by ethanolamine-phosphate phospho-lyase: etnppl (118368607).
* Sphinganine <=> Dihydroceramide. Dihydroceramide + H2O <=> Fatty acid + Sphinganine (R06518, EC 3.5.1.23). Catalysed by dihydroceramidase: 118390119, 118391683; acid ceramidase: 118362952, 118395418; neutral ceramidase: asah2.
* Sphinganine <=> Sphinganine 1-phosphate. Sphinganine 1-phosphate + H2O <=> Sphinganine + Orthophosphate (R06520, EC 3.1.3.4). Catalysed by phospholipid phosphatase: 118358529, 118363866, 118371595, plpp3, 118374487, 118387890, 118389979, 118391525, 118392086, 118393466, 118394847, ppap2d, 127916700, 127930094, 127932542; sphingosine-1-phosphate phosphatase 1: 118362585, sgpp1a (118398552); sphingosine-1-phosphate phosphotase 2: 118374414.
* Phytosphingosine <=> Phytoceramide. Phytoceramide + H2O <=> Fatty acid + Phytosphingosine (R06528, EC 3.5.1.23). Catalysed by acid ceramidase: 118362952, 118395418; neutral ceramidase: asah2.
* N-Acylsphingosine <=> Ceramide 1-phosphate. ATP + N-Acylsphingosine <=> ADP + Ceramide 1-phosphate (R01495, EC 2.7.1.138). Catalysed by ceramide kinase: 118359323, zgc:158263 (118360138), 118360660, cerk (118365870), 118396456.
* N-Acylsphingosine <=> Sphingosine. Acyl-CoA + Sphingosine <=> CoA + N-Acylsphingosine (R01496, EC 2.3.1.291, 2.3.1.297, 2.3.1.298, 2.3.1.299). Catalysed by sphingoid base N-stearoyltransferase: 118388659, 118401419; sphingoid base N-palmitoyltransferase: 118367098, 118371421, cers5, 118381854, cers6; very-long-chain ceramide synthase: 118367683, cers2a, 118378878, cers4a, 118399123, 118402276; very-long-chain ceramide synthase / ultra-long-chain ceramide synthase: 118375141.
* Sphingosine <=> Psychosine. UDP-alpha-D-galactose + Sphingosine <=> UDP + Psychosine (R01928, EC 2.4.1.47). Catalysed by ceramide galactosyltransferase: 127926863, ugt8.
* Sphingosine <=> Sphingosine 1-phosphate. Sphingosine 1-phosphate + H2O <=> Sphingosine + Orthophosphate (R06521, EC 3.1.3.4). Catalysed by phospholipid phosphatase: 118358529, 118363866, 118371595, plpp3, 118374487, 118387890, 118389979, 118391525, 118392086, 118393466, 118394847, ppap2d, 127916700, 127930094, 127932542; sphingosine-1-phosphate phosphatase 1: 118362585, sgpp1a; sphingosine-1-phosphate phosphotase 2: 118374414.
* Sphingosine <=> Psychosine. Psychosine + H2O <=> D-Galactose + Sphingosine (R13179, EC 3.2.1.46). Catalysed by galactosylceramidase: galcb (118362775).
* N-Acylsphingosine <=> Glucosylceramide. Glucosylceramide + H2O <=> D-Glucose + N-Acylsphingosine (R01498, EC 3.2.1.45). Catalysed by glucosylceramidase: gba1 (118378935); non-lysosomal glucosylceramidase: gba2 (118368888).
* N-Acylsphingosine <=> Sphingomyelin. Sphingomyelin + H2O <=> N-Acylsphingosine + Choline phosphate (R02541, EC 3.1.4.12). Catalysed by sphingomyelin phosphodiesterase: smpd1 (118379206), 127920654; sphingomyelin phosphodiesterase 2: smpd2b (118399956); sphingomyelin phosphodiesterase 3: 118374614, smpd3 (118396570), 118401346, 127924544; sphingomyelin phosphodiesterase 4: 118385354, 118388090, 118394221; ectonucleotide pyrophosphatase/phosphodiesterase family member 7: 118372779, 118378989, 118397654.
* N-Acylsphingosine <=> Galactosylceramide. Galactosylceramide + H2O <=> D-Galactose + N-Acylsphingosine (R03617, EC 3.2.1.46). Catalysed by galactosylceramidase: galcb.
* Galactosylceramide <=> GM4. Galactosylceramide + N-Acetylneuraminate <=> GM4 + H2O (R04018, EC 3.2.1.18). Catalysed by sialidase-1: 118398300, 118399201; sialidase-2/3/4: neu4 (118374803), 118374883, 118390414.
* Galactosylceramide <=> Sulfatide. Sulfatide + H2O <=> Galactosylceramide + Sulfate (R04856, EC 3.1.6.8). Catalysed by arylsulfatase A: arsa (118395715).
* N-Acylsphingosine <=> Ceramide 1-phosphate. Ceramide 1-phosphate + H2O <=> N-Acylsphingosine + Orthophosphate (R06522, EC 3.1.3.4). Catalysed by phospholipid phosphatase: 118358529, 118363866, 118371595, plpp3, 118374487, 118387890, 118389979, 118391525, 118392086, 118393466, 118394847, ppap2d, 127916700, 127930094, 127932542; sphingosine-1-phosphate phosphatase 1: 118362585, sgpp1a; sphingosine-1-phosphate phosphotase 2: 118374414.
* N-Acylsphingosine <=> Sphingomyelin. N-Acylsphingosine + Phosphatidylcholine <=> Sphingomyelin + 1,2-Diacyl-sn-glycerol (R08969, EC 2.7.8.27). Catalysed by sphingomyelin synthase / ceramide phosphoethanolamine synthase / phosphatidylethanolamine phospholipase C: 118368448, 118369716, 118377356, sgms2a (118383296).
